Amino acids and related molecules in Paenibacillus barengoltzii G22
Subsystem of EMBL GEMs Paenibacillus barengoltzii G22, a genome-scale metabolic model of Paenibacillus barengoltzii G22. It holds 17 reactions and 13 genes.
The model file names no subsystems; reactions are grouped by the subsystem or pathway that their identifiers have in BiGG, VMH, KEGG or MetaCyc, so a group may be only a fragment of its pathway.

- N2-Acetyl-L-ornithine + H2O → Acetate + L Ornithine in the cytosol. Acetylornithine deacetylase (EC 3.5.1.14, 3.5.1.16), no gene assigned.
- Carbamoyl phosphate + L Ornithine ⇌ L-Citrulline + H+ + Phosphate in the cytosol. Ornithine carbamoyltransferase (EC 2.1.3.3), encoded by argF.
- N2-Acetyl-L-ornithine + L-Glutamate ⇌ N-Acetyl-L-glutamate + L Ornithine in the cytosol. Ornithine transacetylase (EC 2.3.1.35), encoded by argJ.
- (R)-2,3-Dihydroxy-3-methylpentanoate → H2O + R 2 Oxo 3 methylpentanoate in the cytosol. Dihydroxy acid dehydratase  2 3 dihydroxy 3 methylpentanoate, encoded by ilvD.
- H2O + L-Isoleucine + NAD+ ⇌ H+ + NADH + Ammonium + R 2 Oxo 3 methylpentanoate in the cytosol. Isoleucine dehydrogenase (EC 1.4.1.20, 1.4.1.9), no gene assigned.
- NAD+ + 3-Hydroxy-2-methylpropanoate → H+ + NADH + 2R 2 Methyl 3 oxopropanoate in the cytosol. 3 hydroxyisobutyrate dehydrogenase, no gene assigned.
- L-Glutamine + 5-[(5-phospho-1-deoxyribulos-1-ylamino)methylideneamino]-1-(5-phosphoribosyl)imidazole-4-carboxamide → 5-Amino-1-(5-Phospho-D-ribosyl)imidazole-4-carboxamide + D-erythro-1-(Imidazol-4-yl)glycerol 3-phosphate + L-Glutamate + 2 H+ in the cytosol. Imidazole glycerol 3 phosphate synthase (EC 2.4.2.-, 4.1.3.-, 4.3.2.), encoded by hisF.
- D-erythro-1-(Imidazol-4-yl)glycerol 3-phosphate + H+ → H2O + 3-(Imidazol-4-yl)-2-oxopropyl phosphate in the cytosol. Imidazoleglycerol phosphate dehydratase (EC 4.2.1.19), encoded by hisB.
- L-Glutamate + 3-(Imidazol-4-yl)-2-oxopropyl phosphate → 2-Oxoglutarate + H+ + L-Histidinol phosphate in the cytosol. Histidinol phosphate transaminase (EC 2.6.1.9), encoded by hisC or hisH.
- CoA + NAD+ + S Methylmalonate semialdehyde → CO2 + NADH + Propanoyl-CoA in the cytosol. Methylmalonate semialdehyde dehydrogenase  acylating, encoded by C812_RS15380.
- H+ + H2O + 1-(5-Phosphoribosyl)-AMP → 1-(5-Phosphoribosyl)-5-[(5-phosphoribosylamino)methylideneamino]imidazole-4-carboxamide in the cytosol. Phosphoribosyl AMP cyclohydrolase (EC 3.5.4.19), encoded by hisIE.
- H2O + S-Ribosyl-L-homocysteine → L-Homocysteine + D-Ribose in the cytosol. 5 deoxyribos 5 ylhomocysteinase (EC 4.4.1.21), no gene assigned.
- O-Succinyl-L-homoserine + Methanethiol → H+ + L-Methionine + Succinate in the cytosol. O succinylhomoserine lyase  methanethiol (EC 4.2.99.9), encoded by C812_RS12105.
- Hydrogen peroxide + L-Methionine → H2O + L Methionine S oxide in the cytosol. L methionine S oxide reductase  H2O2, encoded by msrB.
- Reduced thioredoxin + L Methionine S oxide → H2O + L-Methionine + Oxidized thioredoxin in the cytosol. L methionine S oxide reductase  trdrd (EC 1.8.4.13, 1.8.4.14), encoded by msrB.
- L-Cysteine + H2O → H+ + Hydrogen sulfide + Ammonium + Pyruvate in the cytosol. Tryptophanase  L cysteine (EC 4.4.1.1, 4.4.1.28, 4.4.1.8), encoded by C812_RS12100.
- L-Aspartate + 2-keto-4-methylthiobutyrate → L-Methionine + Oxaloacetate in the cytosol. 2 keto 4 methylthiobutyrate transamination, encoded by C812_RS04660.